One subsystem of KBase model GCF_002234495.1, a genome-scale metabolic model of Arenibacter algicola: 19 reactions and 18 genes.
The model file names no subsystems; reactions are grouped by the subsystem or pathway that their identifiers have in BiGG, VMH, KEGG or MetaCyc, so a group may be only a fragment of its pathway.

reaction | equation | compartment | EC | gene rule | PMID
ATP:shikimate 3-phosphotransferase | ATP + Shikimate <=> ADP + H+ + 3-phosphoshikimate | cytosol | 2.7.1.71 | AREALGSMS7_RS24095 | -
Phosphoenolpyruvate:3-phosphoshikimate 5-O-(1-carboxyvinyl)-transferase | Phosphoenolpyruvate + 3-phosphoshikimate <=> Phosphate + 5-O--1-Carboxyvinyl-3-phosphoshikimate | cytosol | 2.5.1.19 | AREALGSMS7_RS12090 | -
5-O-(1-Carboxyvinyl)-3-phosphoshikimate phosphate-lyase (chorismate-forming) | 5-O--1-Carboxyvinyl-3-phosphoshikimate => Phosphate + Chorismate | cytosol | 4.2.3.5 | AREALGSMS7_RS22195 | -
Chorismate pyruvate-lyase (amino-accepting) | L-Glutamine + Chorismate => Pyruvate + L-Glutamate + H+ + Anthranilate | cytosol | 4.1.3.27 | AREALGSMS7_RS00165 and AREALGSMS7_RS00170 | -
N-(5-Phospho-D-ribosyl)anthranilate:pyrophosphate phosphoribosyl-transferase | Anthranilate + PRPP => PPi + H+ + N-5-phosphoribosyl-anthranilate | cytosol | 2.4.2.18 | AREALGSMS7_RS00175 | -
N-(5-Phospho-beta-D-ribosyl)anthranilate ketol-isomerase | N-5-phosphoribosyl-anthranilate <=> 1-(2-carboxyphenylamino)-1-deoxyribulose 5-phosphate | cytosol | 5.3.1.24 | AREALGSMS7_RS00185 | -
1-(2-Carboxyphenylamino)-1-deoxy-D-ribulose-5-phosphate carboxy-lyase(cyclizing) | H+ + 1-(2-carboxyphenylamino)-1-deoxyribulose 5-phosphate => H2O + CO2 + Indoleglycerol phosphate | cytosol | 4.1.1.48 | AREALGSMS7_RS00180 | -
(1S,2R)-1-C-(indol-3-yl)glycerol 3-phosphate D-glyceraldehyde-3-phosphate-lyase | Indoleglycerol phosphate <=> Glyceraldehyde3-phosphate + indol | cytosol | 4.1.2.8, 4.2.1.20 | AREALGSMS7_RS00190 and AREALGSMS7_RS00195 | -
L-serine hydro-lyase (adding indole; L-tryptophan-forming) | L-Serine + indol => H2O + L-Tryptophan | cytosol | 4.2.1.122, 4.2.1.20 | AREALGSMS7_RS00190 and AREALGSMS7_RS00195 | -
chorismate pyruvate-lyase (amino-accepting; anthranilate-forming) | NH3 + Chorismate => H2O + Pyruvate + H+ + Anthranilate | cytosol | 4.1.3.27 | AREALGSMS7_RS00165 and AREALGSMS7_RS00170 | -
Chorismate pyruvatemutase | Chorismate => Prephenate | cytosol | 5.4.99.5 | - | -
Prephenate:NAD+ oxidoreductase(decarboxylating) | NAD + Prephenate => NADH + CO2 + p-hydroxyphenylpyruvate | cytosol | 1.3.1.12 | AREALGSMS7_RS12055 | -
Prephenate:NADP+ oxidoreductase(decarboxylating) | NADP + Prephenate => NADPH + CO2 + p-hydroxyphenylpyruvate | cytosol | 1.3.1.13 | AREALGSMS7_RS12055 | -
prephenate hydro-lyase (decarboxylating; phenylpyruvate-forming) | H+ + Prephenate => H2O + CO2 + Phenylpyruvate | cytosol | 4.2.1.51, 4.2.1.91 | AREALGSMS7_RS12045 | -
L-arogenate:2-oxoglutarate aminotransferase | Oxaloacetate + Pretyrosine <=> L-Aspartate + Prephenate | cytosol | 2.6.1.57, 2.6.1.78 | AREALGSMS7_RS12050 | -
Shikimate:NADP+ 3-oxidoreductase | NADP + Shikimate <=> NADPH + H+ + 3-Dehydroshikimate | cytosol | 1.1.1.25, 1.1.1.282 | AREALGSMS7_RS23790 | -
Phosphoenolpyruvate:D-erythrose-4-phosphate C-(1-carboxyvinyl)transferase (phosphate hydrolysing, 2-carboxy-2-oxoethyl-forming) | H2O + Phosphoenolpyruvate + D-Erythrose4-phosphate => Phosphate + DAHP | cytosol | 2.5.1.54, 4.1.2.15 | AREALGSMS7_RS12060 | -
2-Dehydro-3-deoxy-D-arabino-heptonate 7-phosphate phosphate-lyase (cyclyzing) | DAHP => Phosphate + 5-Dehydroquinate | cytosol | 4.2.3.4 | AREALGSMS7_RS13925 and AREALGSMS7_RS20865 | -
3-Dehydroquinate hydro-lyase | 5-Dehydroquinate => H2O + 3-Dehydroshikimate | cytosol | 4.2.1.10 | AREALGSMS7_RS13760 | -

Genes: AREALGSMS7_RS00190, AREALGSMS7_RS00195, AREALGSMS7_RS24095, AREALGSMS7_RS12055, AREALGSMS7_RS13925, AREALGSMS7_RS20865, AREALGSMS7_RS00165, AREALGSMS7_RS00170, AREALGSMS7_RS23790, AREALGSMS7_RS12045, AREALGSMS7_RS22195, AREALGSMS7_RS12050, AREALGSMS7_RS00185, AREALGSMS7_RS00175, AREALGSMS7_RS12090, AREALGSMS7_RS13760, AREALGSMS7_RS12060, AREALGSMS7_RS00180

Subsystem: Phenylalanine, tyrosine and tryptophan biosynthesis